De Novo Triacylglycerol Biosynthesis TG(16:0/24:0/20:4(5Z,8Z,11Z,14Z)) (SMP0151879)

Organism: Bos taurus
Category: Metabolite Pathway / Metabolic
Propagated by homology from SMP0017754

Summary
A triglyceride (TG, triacylglycerol, TAG, or triacylglyceride) is an ester derived from glycerol and three fatty acids. Triglycerides are the main constituents of body fat in humans and other animals, as well as vegetable fat. They are also present in the blood to enable the bidirectional transference of adipose fat and blood glucose from the liver, and are a major component of human skin oils. (Wikipedia) De novo biosynthesis of triglycerides is also known as the phosphatidic acid pathway, and it is mainly associated with the liver and adipose tissue. All membrane-localized enzymes are coloured dark green in the image. First, dihydroxyacetone phosphate (or glycerone phosphate) from glycolysis is used by the cytosolic enzyme glycerol-3-phosphate dehydrogenase [NAD(+)] to synthesize sn-glycerol 3-phosphate. Second, the mitochondrial outer membrane enzyme glycerol-3-phosphate acyltransferase esterifies an acyl-group to the sn-1 position of sn-glycerol 3-phosphate to form 1-acyl-sn-glycerol 3-phosphate (lysophosphatidic acid or LPA). The next three steps are localized to the endoplasmic reticulum membrane. The enzyme 1-acyl-sn-glycerol-3-phosphate acyltransferase converts LPA into phosphatidic acid (1,2-diacyl-sn-glycerol 3-phosphate) by esterifying an acyl-group to the sn-2 position of the glycerol backbone. Next, magnesium-dependent phosphatidate phosphatase catalyzes the conversion of phosphatidic acid into diacylglycerol. Last, the enzyme diacylglycerol O-acyltransferase synthesizes triacylglycerol from diacylglycerol and a fatty acyl-CoA.

Reactions among these elements
1. Dihydroxyacetone phosphate + NADH => Glycerol 3-phosphate + NAD; enzyme: Glycerol-3-phosphate dehydrogenase [NAD(+)], cytoplasmic (GPD1)
2. LysoPA(16:0/0:0) + Tetracosanoyl-CoA   => Coenzyme A + PA(16:0/24:0); enzyme: 1-Acyl-sn-glycerol-3-phosphate acyltransferase (AGPAT1)
3. PA(16:0/24:0) + Water => DG(16:0/24:0/0:0) + Phosphate; enzyme: Phosphatidate phosphatase
4. DG(16:0/24:0/0:0) + Arachidonyl-CoA => TG(16:0/24:0/20:4(5Z,8Z,11Z,14Z)) + Coenzyme A; enzyme: Diacylglycerol O-acyltransferase

Proteins
Glycerol-3-phosphate dehydrogenase [NAD(+)], cytoplasmic (GPD1, Q5EA88)

Metabolites
Arachidonyl-CoA; Coenzyme A; DG(16:0/24:0/0:0); Dihydroxyacetone phosphate; Glycerol 3-phosphate; Hydrogen Ion; LysoPA(16:0/0:0); NAD; NADH; PA(16:0/24:0); Phosphate; Tetracosanoyl-CoA  ; TG(16:0/24:0/20:4(5Z,8Z,11Z,14Z)); Water

References
PMID 16305752, PMID 16276094, PMID 11860120, PMID 19393038, PMID 11827942, PMID 12077321